Path2Models BMID000000141613: Lipoic acid metabolism
Organism: Thermoanaerobacter wiegelii Rt8.B1
6 reactions and 3 genes.
The model assigns no subsystems; reactions are grouped by the KEGG pathway of their KEGG reaction, so a group may be only a fragment of its pathway. Arrows are two-way because the pipeline did not curate directions.

1. R07771 (MNXR60509_i), EC 2.7.7.63
   AMP + a [lipoyl-carrier protein] N6-lipoyl-L-lysine <=> lipoyl-AMP(1-) + apoprotein  (intracellular)
   Genes: Thewi_0295
   KEGG R07771

2. ATP:lipoate adenylyltransferase (MNXR8719_i), EC 2.7.7.63
   H(+) + lipoate + ATP <=> diphosphate(3-) + lipoyl-AMP(1-)  (intracellular)
   Genes: Thewi_0295
   KEGG R07770

3. lipoyl-[acp]:protein N6-lipoyltransferase (MNXR60508_i), EC 2.3.1.181
   holo-[acyl-carrier protein] + a [lipoyl-carrier protein] N6-lipoyl-L-lysine <=> Lipoyl-[acp] + apoprotein  (intracellular)
   Genes: Thewi_1635
   KEGG R07769

4. octanoyl-[acp]:sulfur sulfurtransferase (MNXR60507_i), EC 2.8.1.8
   2 5'-deoxyadenosine + 2 L-methionine zwitterion + Lipoyl-[acp] <=> 2 S-adenosyl-L-methionine + 2 a sulfur acceptor + octanoyl-[acyl-carrier protein]  (intracellular)
   Genes: Thewi_1634
   KEGG R07768

5. protein N6-(octanoyl)lysine:sulfur sulfurtransferase (MNXR60506_i), EC 2.8.1.8
   2 5'-deoxyadenosine + 2 L-methionine zwitterion + a [lipoyl-carrier protein] N6-lipoyl-L-lysine <=> 2 S-adenosyl-L-methionine + Protein N6-(octanoyl)lysine + 2 a sulfur acceptor  (intracellular)
   Genes: Thewi_1634
   KEGG R07767

6. octanoyl-[acp]:protein N6-octanoyltransferase (MNXR48828_i), EC 2.3.1.181
   apoprotein + octanoyl-[acyl-carrier protein] <=> Protein N6-(octanoyl)lysine + holo-[acyl-carrier protein]  (intracellular)
   Genes: Thewi_1635
   KEGG R07766

Genes: Thewi_1634, Thewi_1635, Thewi_0295